Transport in Rhodopseudomonas palustris CGA009
Subsystem of EMBL GEMs Rhodopseudomonas palustris CGA009, a genome-scale metabolic model of Rhodopseudomonas palustris CGA009. It holds 69 reactions and 70 genes.
The model file names no subsystems; reactions are grouped by the subsystem or pathway that their identifiers have in BiGG, VMH, KEGG or MetaCyc, so a group may be only a fragment of its pathway.

1. 2  hydroxymethyl phenol transport inout via proton symport
   H+ [extracellular space] + 2 Hydroxymethyl phenol [extracellular space] <-> H+ [cytosol] + 2 Hydroxymethyl phenol [cytosol]

2. 4 aminobenzoate extracellular to cytosol
   4-Aminobenzoate [extracellular space] <-> 4-Aminobenzoate [cytosol]

3. L-alanine transport via ABC system
   ATP [cytosol] + H2O [cytosol] + L-Alanine [extracellular space] -> ADP [cytosol] + L-Alanine [cytosol] + H+ [cytosol] + Phosphate [cytosol]
   Genes: (I8G32_RS06275 [WP_011156794_1] and I8G32_RS08955 [WP_011157258_1] and I8G32_RS20760 [WP_011159564_1] and I8G32_RS20820 [WP_042441261_1] and WP_085977348.1) or (I8G32_RS06300 [WP_011156799_1] and I8G32_RS19595 [WP_011159344_1] and livM [WP_011159345_1] and I8G32_RS19605 [WP_011159346_1] and I8G32_RS19610 [WP_011159347_1])

4. L-arabinose transport via proton symport
   L-Arabinose [extracellular space] + H+ [extracellular space] <-> L-Arabinose [cytosol] + H+ [cytosol]

5. Arbutin transport via PEPPyr PTS
   Phosphoenolpyruvate [cytosol] + Arbutin [extracellular space] -> Arbutin 6-phosphate [cytosol] + Pyruvate [cytosol]

6. L asparagine reversible transport via proton symport
   L-Asparagine [extracellular space] + H+ [extracellular space] <-> L-Asparagine [cytosol] + H+ [cytosol]

7. Butanesulfonate transport via ABC system
   ATP [cytosol] + H2O [cytosol] + Butanesulfonate [extracellular space] -> ADP [cytosol] + H+ [cytosol] + Phosphate [cytosol] + Butanesulfonate [cytosol]
   Genes: I8G32_RS06950 [WP_011156925_1] and I8G32_RS06960 [WP_011156927_1] and I8G32_RS13485 [WP_011158173_1]

8. Calcium efflux  via ABC system, EC 3.6.3, 3.6.3.8
   ATP [cytosol] + Calcium [cytosol] + H2O [cytosol] -> ADP [cytosol] + H+ [cytosol] + Phosphate [cytosol] + Calcium [extracellular space]
   Genes: I8G32_RS06425 [WP_011156823_1]

9. Cadmium transport out via ABC system, EC 3.6.3.46
   ATP [cytosol] + Cadmium [cytosol] + H2O [cytosol] -> ADP [cytosol] + H+ [cytosol] + Phosphate [cytosol] + Cadmium [extracellular space]
   Genes: I8G32_RS11975 [WP_011157886_1]

10. Cadminum transport out via antiport
   Cadmium [cytosol] + H+ [extracellular space] + Potassium [extracellular space] -> H+ [cytosol] + Potassium [cytosol] + Cadmium [extracellular space]
   Genes: I8G32_RS01140 [WP_011155788_1]

11. Cellobiose transport via PEP:Pyr PTS
   Phosphoenolpyruvate [cytosol] + Cellobiose [extracellular space] -> Pyruvate [periplasm] + 6pgg c [cytosol]

12. Choline sulfate transport in via ABC system
   ATP [cytosol] + H2O [cytosol] + Choline sulfate [extracellular space] -> ADP [cytosol] + H+ [cytosol] + Phosphate [cytosol] + Choline sulfate [cytosol]

13. Copper export via ATPase, EC 3.6.3.4
   ATP [cytosol] + Cu2+ [cytosol] + H2O [cytosol] -> ADP [cytosol] + H+ [cytosol] + Phosphate [cytosol] + Cu2+ [extracellular space]
   Genes: I8G32_RS08485 [WP_011157219_1] or WP_011158478.1

14. Cytidine transport in via proton symport
   Cytidine [extracellular space] + H+ [extracellular space] -> Cytidine [cytosol] + H+ [cytosol]
   Genes: I8G32_RS11105 [WP_011157723_1]

15. Diacetyl transport out via proton antiport
   H+ [extracellular space] + Diacetyl [cytosol] -> H+ [cytosol] + Diacetyl [extracellular space]

16. Dextrin transport in via proton symport
   H+ [extracellular space] + Dextrin [extracellular space] -> H+ [cytosol] + Dextrin [cytosol]

17. Ethanesulfonate transport via ABC system
   ATP [cytosol] + H2O [cytosol] + Ethanesulfonate [extracellular space] -> ADP [cytosol] + H+ [cytosol] + Phosphate [cytosol] + Ethanesulfonate [cytosol]
   Genes: I8G32_RS06950 [WP_011156925_1] and I8G32_RS06960 [WP_011156927_1] and I8G32_RS13485 [WP_011158173_1]

18. Iron (II) transport via ABC system
   ATP [cytosol] + H2O [cytosol] + Fe2+ [extracellular space] -> ADP [cytosol] + Fe2+ [cytosol] + H+ [cytosol] + Phosphate [cytosol]
   Genes: obgE [WP_011155730_1]

19. Iron (III) transport via ABC system, EC 3.6.3.30
   ATP [cytosol] + H2O [cytosol] + Fe3+ [extracellular space] -> ADP [cytosol] + Fe3+ [cytosol] + H+ [cytosol] + Phosphate [cytosol]
   Genes: (I8G32_RS00765 [WP_011155717_1] and I8G32_RS00770 [WP_011155718_1] and WP_052304851.1) or (I8G32_RS00765 [WP_011155717_1] and I8G32_RS11850 [WP_011157862_1] and WP_052304851.1) or (I8G32_RS00770 [WP_011155718_1] and phnC [WP_011156267_1] and WP_052304851.1) or (I8G32_RS00770 [WP_011155718_1] and I8G32_RS07100 [WP_011156954_1] and WP_052304851.1) or (phnC [WP_011156267_1] and I8G32_RS11850 [WP_011157862_1] and WP_052304851.1) or (I8G32_RS07100 [WP_011156954_1] and I8G32_RS11850 [WP_011157862_1] and WP_052304851.1)

20. Iron  III  dicitrate transport via ABC system
   ATP [cytosol] + H2O [cytosol] + 2 Citrate [extracellular space] + Fe3+ [extracellular space] -> ADP [cytosol] + 2 Citrate [cytosol] + Fe3+ [cytosol] + H+ [cytosol] + Phosphate [cytosol]
   Genes: I8G32_RS03910 [WP_011156332_1]

21. Folate transport via proton simport
   H+ [extracellular space] + Folate [extracellular space] <-> H+ [cytosol] + Folate [cytosol]

22. D-fructose transport via PEP:Pyr PTS
   Phosphoenolpyruvate [cytosol] + D-Fructose [extracellular space] -> D-Fructose 1-phosphate [cytosol] + Pyruvate [cytosol]
   Genes: ptsN [WP_011155623_1] or (ptsN [WP_011155623_1] and I8G32_RS01835 [WP_011155922_1] and ptsP [WP_012494271_1])

23. Fumarate reversible transport via symport
   Fumarate [extracellular space] + H+ [extracellular space] <-> Fumarate [cytosol] + H+ [cytosol]
   Genes: I8G32_RS02865 [WP_011156120_1]

24. D galactose transport in via proton symport
   D-Galactose [extracellular space] + H+ [extracellular space] -> D-Galactose [cytosol] + H+ [cytosol]
   Genes: I8G32_RS04030 [WP_011156355_1]

25. D-galacturonate transport via proton symport, reversible
   D-Galacturonate [extracellular space] + H+ [extracellular space] <-> D-Galacturonate [cytosol] + H+ [cytosol]
   Genes: I8G32_RS24875 [WP_011160340_1]

26. D-glucose transport via ABC system, EC 3.6.3.17
   ATP [cytosol] + H2O [cytosol] + D-Glucose [extracellular space] -> ADP [cytosol] + D-Glucose [cytosol] + H+ [cytosol] + Phosphate [cytosol]
   Genes: I8G32_RS00285 [WP_011155626_1] and I8G32_RS07125 [WP_011156959_1] and I8G32_RS17840 [WP_011159009_1]

27. D-glucuronate transport via proton symport, reversible
   D-Glucuronate [extracellular space] + H+ [extracellular space] <-> D-Glucuronate [cytosol] + H+ [cytosol]
   Genes: I8G32_RS24875 [WP_011160340_1]

28. Glycine transport via ABC system
   ATP [cytosol] + H2O [cytosol] + Glycine [periplasm] -> ADP [cytosol] + Glycine [cytosol] + H+ [cytosol] + Phosphate [cytosol]
   Genes: I8G32_RS13145 [WP_011158110_1] and I8G32_RS13150 [WP_011158111_1] and I8G32_RS13160 [WP_011158113_1] and I8G32_RS13520 [WP_011158180_1]

29. Glycine betaine transport via proton symport, reversible
   Glycine betaine [extracellular space] + H+ [extracellular space] <-> Glycine betaine [cytosol] + H+ [cytosol]

30. Sn-Glycerol 3-phosphate transport via ABC system, EC 3.6.3.20
   ATP [cytosol] + H2O [cytosol] + Glycerol 3-phosphate [extracellular space] -> ADP [cytosol] + Glycerol 3-phosphate [cytosol] + H+ [cytosol] + Phosphate [cytosol]
   Genes: ugpE [WP_011155627_1] and ugpA [WP_011155628_1] and I8G32_RS17855 [WP_011159012_1] and ugpB [WP_011160320_1]

31. Hexanesulfonate transport via ABC system
   ATP [cytosol] + H2O [cytosol] + Hexanesulfonate [extracellular space] -> ADP [cytosol] + H+ [cytosol] + Phosphate [cytosol] + Hexanesulfonate [cytosol]
   Genes: I8G32_RS06950 [WP_011156925_1] and I8G32_RS06960 [WP_011156927_1] and I8G32_RS13485 [WP_011158173_1]

32. Mercury transport
   Hg2+ [extracellular space] <-> Hg2+ [cytosol]

33. Hydroquinone transport inout via proton symport
   H+ [extracellular space] + Hydroquinone [extracellular space] <-> H+ [cytosol] + Hydroquinone [cytosol]

34. L-isoleucine transport via ABC system
   ATP [cytosol] + H2O [cytosol] + L-Isoleucine [extracellular space] -> ADP [cytosol] + H+ [cytosol] + L-Isoleucine [cytosol] + Phosphate [cytosol]
   Genes: (I8G32_RS06275 [WP_011156794_1] and I8G32_RS08955 [WP_011157258_1] and I8G32_RS20760 [WP_011159564_1] and I8G32_RS20820 [WP_042441261_1] and WP_085977348.1) or (I8G32_RS06300 [WP_011156799_1] and I8G32_RS19595 [WP_011159344_1] and livM [WP_011159345_1] and I8G32_RS19605 [WP_011159346_1] and I8G32_RS19610 [WP_011159347_1])

35. Isethionate transport via ABC system
   ATP [cytosol] + H2O [cytosol] + Isethionate [extracellular space] -> ADP [cytosol] + H+ [cytosol] + Phosphate [cytosol] + Isethionate [cytosol]
   Genes: I8G32_RS06950 [WP_011156925_1] and I8G32_RS06960 [WP_011156927_1] and I8G32_RS13485 [WP_011158173_1]

36. Potassium ABC transporter, EC 3.6.3.12
   ATP [cytosol] + H2O [cytosol] + Potassium [extracellular space] -> ADP [cytosol] + H+ [cytosol] + Potassium [cytosol] + Phosphate [cytosol]
   Genes: I8G32_RS15450 [WP_011158550_1] and WP_011158551.1 and kdpA [WP_011158552_1]

37. Potassium transport via uniport (facilitated diffusion)
   Potassium [extracellular space] -> Potassium [cytosol]
   Genes: I8G32_RS21820 [WP_011159768_1]

38. L-leucine transport via ABC system
   ATP [cytosol] + H2O [cytosol] + L-Leucine [extracellular space] -> ADP [cytosol] + H+ [cytosol] + L-Leucine [cytosol] + Phosphate [cytosol]
   Genes: (I8G32_RS06275 [WP_011156794_1] and I8G32_RS08955 [WP_011157258_1] and I8G32_RS20760 [WP_011159564_1] and I8G32_RS20820 [WP_042441261_1] and WP_085977348.1) or (I8G32_RS06300 [WP_011156799_1] and I8G32_RS19595 [WP_011159344_1] and livM [WP_011159345_1] and I8G32_RS19605 [WP_011159346_1] and I8G32_RS19610 [WP_011159347_1])

39. L LACt3
   L-Lactate [cytosol] + H+ [extracellular space] -> H+ [cytosol] + L-Lactate [extracellular space]
   Genes: I8G32_RS17495 [WP_011158947_1]

40. L lysine transport out via proton antiport reversible
   L-Lysine [cytosol] + H+ [extracellular space] -> H+ [cytosol] + L-Lysine [extracellular space]
   Genes: I8G32_RS04595 [WP_011156435_1]

41. L malate reversible transport via proton symport
   H+ [extracellular space] + L-Malate [extracellular space] <-> H+ [cytosol] + L-Malate [cytosol]
   Genes: I8G32_RS02865 [WP_011156120_1]

42. Malate transport via diffusion (periplasm to cytosol)
   H+ [periplasm] + L-Malate [periplasm] <-> H+ [cytosol] + L-Malate [cytosol]

43. Maltose transport via ABC system, EC 3.6.3.19
   ATP [cytosol] + H2O [cytosol] + Maltose [extracellular space] -> ADP [cytosol] + H+ [cytosol] + Maltose [cytosol] + Phosphate [cytosol]
   Genes: I8G32_RS00285 [WP_011155626_1] and I8G32_RS07125 [WP_011156959_1] and I8G32_RS17840 [WP_011159009_1]

44. MALTHPabc
   ATP [cytosol] + H2O [cytosol] + Maltoheptaose [extracellular space] -> ADP [cytosol] + H+ [cytosol] + Maltoheptaose [cytosol] + Phosphate [cytosol]
   Genes: I8G32_RS00285 [WP_011155626_1] and I8G32_RS07125 [WP_011156959_1] and I8G32_RS17840 [WP_011159009_1]

45. D-mannose transport via PEP:Pyr PTS
   Phosphoenolpyruvate [cytosol] + D-Mannose [extracellular space] -> D-Mannose 6-phosphate [cytosol] + Pyruvate [cytosol]
   Genes: I8G32_RS01835 [WP_011155922_1] and I8G32_RS15435 [WP_011158547_1] and ptsP [WP_012494271_1]

46. L-methionine transport via ABC system
   ATP [cytosol] + H2O [cytosol] + L-Methionine [extracellular space] -> ADP [cytosol] + H+ [cytosol] + L-Methionine [cytosol] + Phosphate [cytosol]
   Genes: I8G32_RS07285 [WP_011156990_1] and I8G32_RS07290 [WP_011156991_1] and I8G32_RS07280 [WP_042440895_1]

47. Magnesium transport in/out via permease (no H+)
   Magnesium [extracellular space] -> Magnesium [cytosol]
   Genes: mgtE [WP_011158708_1] or I8G32_RS19190 [WP_011159265_1]

48. Manganese transport in via proton symport
   H+ [extracellular space] + Mn2+ [extracellular space] -> H+ [cytosol] + Mn2+ [cytosol]
   Genes: I8G32_RS13920 [WP_011158256_1] or I8G32_RS16910 [WP_011158833_1]

49. Molybdate transport via ABC system, EC 3.6.3.29
   ATP [cytosol] + H2O [cytosol] + Molybdate [extracellular space] -> ADP [cytosol] + H+ [cytosol] + Molybdate [cytosol] + Phosphate [cytosol]
   Genes: WP_011156950.1

50. Methanesulfonate transport via ABC system
   ATP [cytosol] + H2O [cytosol] + Methanesulfonate [extracellular space] -> ADP [cytosol] + H+ [cytosol] + Methanesulfonate [cytosol] + Phosphate [cytosol]
   Genes: I8G32_RS06950 [WP_011156925_1] and I8G32_RS06960 [WP_011156927_1] and I8G32_RS13485 [WP_011158173_1]

51. Nickel transport via ABC system, EC 3.6.3.24
   ATP [cytosol] + H2O [cytosol] + Nickel [extracellular space] -> ADP [cytosol] + H+ [cytosol] + Nickel [cytosol] + Phosphate [cytosol]
   Genes: I8G32_RS03705 [WP_011156291_1]

52. O-antigen unit (O5) translocase
   H+ [periplasm] + Undecaprenyl diphosphate galactose-rhamnose-mannose-abequose-acetyl [cytosol] -> H+ [cytosol] + Undecaprenyl diphosphate galactose-rhamnose-mannose-abequose-acetyl [periplasm]

53. O-antigen unit (O5) translocase
   Undecaprenyl diphosphate galactose-rhamnose-mannose-abequose-acetyl [periplasm] -> Undecaprenyl diphosphate galactose-rhamnose-mannose-abequose-acetyl [extracellular space]

54. PACt2r
   H+ [extracellular space] + Phenylacetic acid [extracellular space] <-> H+ [cytosol] + Phenylacetic acid [cytosol]

55. Phosphate transport via ABC system, EC 3.6.3.27
   ATP [cytosol] + H2O [cytosol] + Phosphate [extracellular space] -> ADP [cytosol] + H+ [cytosol] + 2 Phosphate [cytosol]
   Genes: pstB [WP_011160309_1] and pstA [WP_011160310_1] and pstC [WP_011160311_1] and pstS [WP_011160312_1]

56. Putrescine transport via ABC system, EC 3.6.3.31
   ATP [cytosol] + H2O [cytosol] + Putrescine [extracellular space] -> ADP [cytosol] + H+ [cytosol] + Phosphate [cytosol] + Putrescine [cytosol]
   Genes: I8G32_RS10305 [WP_011157569_1] and I8G32_RS21435 [WP_011159693_1] and I8G32_RS21440 [WP_011159694_1] and I8G32_RS21445 [WP_011159695_1]

57. D-ribose transport via ABC system, EC 3.6.3.17
   ATP [cytosol] + H2O [cytosol] + D-Ribose [extracellular space] -> ADP [cytosol] + H+ [cytosol] + Phosphate [cytosol] + D-Ribose [cytosol]
   Genes: I8G32_RS00285 [WP_011155626_1] and I8G32_RS07125 [WP_011156959_1] and I8G32_RS17840 [WP_011159009_1]

58. Salicin transport via PEP:Pyr PTS
   Phosphoenolpyruvate [cytosol] + Salicin [extracellular space] -> Pyruvate [cytosol] + Salicin 6-phosphate [cytosol]

59. SKMt2
   H+ [extracellular space] + Shikimate [extracellular space] <-> H+ [cytosol] + Shikimate [cytosol]
   Genes: I8G32_RS04350 [WP_011156602_1]

60. Sulfate transport in via proton symport
   H+ [extracellular space] + Sulfate [extracellular space] -> H+ [cytosol] + Sulfate [cytosol]
   Genes: I8G32_RS22305 [WP_011159860_1]

61. Sulfur diffusion
   Sulfur [extracellular space] <-> Sulfur [cytosol]
   Genes: none (spontaneous)

62. Sulfoacetate transport via ABC system
   ATP [cytosol] + H2O [cytosol] + Sulfoacetate [extracellular space] -> ADP [cytosol] + H+ [cytosol] + Phosphate [cytosol] + Sulfoacetate [cytosol]
   Genes: I8G32_RS06950 [WP_011156925_1] and I8G32_RS06960 [WP_011156927_1] and I8G32_RS13485 [WP_011158173_1]

63. Tartrate/succinate antiporter
   Succinate [cytosol] + L-tartrate [extracellular space] <-> L-tartrate [cytosol] + Succinate [extracellular space]
   Genes: I8G32_RS04030 [WP_011156355_1]

64. Taurine transport via ABC system, EC 3.6.3.36
   ATP [cytosol] + H2O [cytosol] + Taurine [extracellular space] -> ADP [cytosol] + H+ [cytosol] + Phosphate [cytosol] + Taurine [cytosol]
   Genes: I8G32_RS06950 [WP_011156925_1] and I8G32_RS06960 [WP_011156927_1] and I8G32_RS13485 [WP_011158173_1]

65. Thymidine transport in via proton symport
   H+ [extracellular space] + Thymidine [extracellular space] -> H+ [cytosol] + Thymidine [cytosol]
   Genes: I8G32_RS11105 [WP_011157723_1]

66. Trehalose  transport via ABC system
   ATP [cytosol] + H2O [cytosol] + Trehalose [extracellular space] -> ADP [cytosol] + H+ [cytosol] + Phosphate [cytosol] + Trehalose [cytosol]
   Genes: I8G32_RS00285 [WP_011155626_1] and I8G32_RS07125 [WP_011156959_1] and I8G32_RS17840 [WP_011159009_1]

67. L-valine transport via ABC system
   ATP [cytosol] + H2O [cytosol] + L-Valine [extracellular space] -> ADP [cytosol] + H+ [cytosol] + Phosphate [cytosol] + L-Valine [cytosol]
   Genes: (I8G32_RS06275 [WP_011156794_1] and I8G32_RS08955 [WP_011157258_1] and I8G32_RS20760 [WP_011159564_1] and I8G32_RS20820 [WP_042441261_1] and WP_085977348.1) or (I8G32_RS06300 [WP_011156799_1] and I8G32_RS19595 [WP_011159344_1] and livM [WP_011159345_1] and I8G32_RS19605 [WP_011159346_1] and I8G32_RS19610 [WP_011159347_1])

68. Zinc transport out via antiport
   Zinc [cytosol] + H+ [extracellular space] + Potassium [extracellular space] -> H+ [cytosol] + Potassium [cytosol] + Zinc [extracellular space]
   Genes: I8G32_RS01140 [WP_011155788_1]

69. Zinc transport via ABC system, EC 3.6.3.5
   ATP [cytosol] + H2O [cytosol] + Zinc [extracellular space] -> ADP [cytosol] + H+ [cytosol] + Phosphate [cytosol] + Zinc [cytosol]